# Fatty acid metabolism - Vibrio pomeroyi YSX02
KEGG pathway vpx01212
Organism: Vibrio pomeroyi YSX02
Projected from a reference pathway through KEGG orthologs, so not all of it need apply to this organism.
Only part of this genome's gene assignments is listed here.
Class: Pathway map

[beta-Oxidation (module M00087, complete in this genome)]
(1) Palmitoyl-CoA => trans-Hexadec-2-enoyl-CoA. Reaction R01279.
(2) trans-Hexadec-2-enoyl-CoA <=> (S)-3-Hydroxyhexadecanoyl-CoA. (S)-3-Hydroxyhexadecanoyl-CoA <=> trans-Hexadec-2-enoyl-CoA + H2O (R04738, EC 4.2.1.17). Catalysed by 3-hydroxyacyl-CoA dehydrogenase / enoyl-CoA hydratase / 3-hydroxybutyryl-CoA epimerase: fadJ (L0992_04460); 3-hydroxyacyl-CoA dehydrogenase / enoyl-CoA hydratase / 3-hydroxybutyryl-CoA epimerase / enoyl-CoA isomerase: fadB (L0992_00085).
(3) (S)-3-Hydroxyhexadecanoyl-CoA <=> 3-Oxopalmitoyl-CoA. (S)-3-Hydroxyhexadecanoyl-CoA + NAD+ <=> 3-Oxopalmitoyl-CoA + NADH + H+ (R04737, EC 1.1.1.35). Catalysed by 3-hydroxyacyl-CoA dehydrogenase / enoyl-CoA hydratase / 3-hydroxybutyryl-CoA epimerase: fadJ; 3-hydroxyacyl-CoA dehydrogenase / enoyl-CoA hydratase / 3-hydroxybutyryl-CoA epimerase / enoyl-CoA isomerase: fadB.
(4) 3-Oxopalmitoyl-CoA <=> Tetradecanoyl-CoA + Acetyl-CoA. Tetradecanoyl-CoA + Acetyl-CoA <=> CoA + 3-Oxopalmitoyl-CoA (R03991, EC 2.3.1.16). Catalysed by acetyl-CoA acyltransferase: fadA (L0992_00080), fadI (L0992_04455).
(5) Tetradecanoyl-CoA => trans-Tetradec-2-enoyl-CoA. Reaction R03990.
(6) trans-Tetradec-2-enoyl-CoA <=> (S)-3-Hydroxytetradecanoyl-CoA. (S)-3-Hydroxytetradecanoyl-CoA <=> trans-Tetradec-2-enoyl-CoA + H2O (R04740, EC 4.2.1.17). Catalysed by 3-hydroxyacyl-CoA dehydrogenase / enoyl-CoA hydratase / 3-hydroxybutyryl-CoA epimerase: fadJ; 3-hydroxyacyl-CoA dehydrogenase / enoyl-CoA hydratase / 3-hydroxybutyryl-CoA epimerase / enoyl-CoA isomerase: fadB.
(7) (S)-3-Hydroxytetradecanoyl-CoA <=> 3-Oxotetradecanoyl-CoA. (S)-3-Hydroxytetradecanoyl-CoA + NAD+ <=> 3-Oxotetradecanoyl-CoA + NADH (R04739, EC 1.1.1.35). Catalysed by 3-hydroxyacyl-CoA dehydrogenase / enoyl-CoA hydratase / 3-hydroxybutyryl-CoA epimerase: fadJ; 3-hydroxyacyl-CoA dehydrogenase / enoyl-CoA hydratase / 3-hydroxybutyryl-CoA epimerase / enoyl-CoA isomerase: fadB.
(8) 3-Oxotetradecanoyl-CoA <=> Lauroyl-CoA + Acetyl-CoA. Lauroyl-CoA + Acetyl-CoA <=> CoA + 3-Oxotetradecanoyl-CoA (R03858, EC 2.3.1.16). Catalysed by acetyl-CoA acyltransferase: fadA, fadI.
(9) Lauroyl-CoA => 2-trans-Dodecenoyl-CoA. Reaction R03857.
(10) 2-trans-Dodecenoyl-CoA <=> (S)-3-Hydroxydodecanoyl-CoA. (S)-3-Hydroxydodecanoyl-CoA <=> 2-trans-Dodecenoyl-CoA + H2O (R04170, EC 4.2.1.17). Catalysed by 3-hydroxyacyl-CoA dehydrogenase / enoyl-CoA hydratase / 3-hydroxybutyryl-CoA epimerase: fadJ; 3-hydroxyacyl-CoA dehydrogenase / enoyl-CoA hydratase / 3-hydroxybutyryl-CoA epimerase / enoyl-CoA isomerase: fadB.
(11) (S)-3-Hydroxydodecanoyl-CoA <=> 3-Oxododecanoyl-CoA. (S)-3-Hydroxydodecanoyl-CoA + NAD+ <=> 3-Oxododecanoyl-CoA + NADH + H+ (R04741, EC 1.1.1.35). Catalysed by 3-hydroxyacyl-CoA dehydrogenase / enoyl-CoA hydratase / 3-hydroxybutyryl-CoA epimerase: fadJ; 3-hydroxyacyl-CoA dehydrogenase / enoyl-CoA hydratase / 3-hydroxybutyryl-CoA epimerase / enoyl-CoA isomerase: fadB.
(12) 3-Oxododecanoyl-CoA <=> Decanoyl-CoA + Acetyl-CoA. Decanoyl-CoA + Acetyl-CoA <=> CoA + 3-Oxododecanoyl-CoA (R04742, EC 2.3.1.16). Catalysed by acetyl-CoA acyltransferase: fadA, fadI.
(13) Decanoyl-CoA => trans-Dec-2-enoyl-CoA. Reaction R04754.
(14) trans-Dec-2-enoyl-CoA <=> (S)-Hydroxydecanoyl-CoA. (S)-Hydroxydecanoyl-CoA <=> trans-Dec-2-enoyl-CoA + H2O (R04744, EC 4.2.1.17). Catalysed by 3-hydroxyacyl-CoA dehydrogenase / enoyl-CoA hydratase / 3-hydroxybutyryl-CoA epimerase: fadJ; 3-hydroxyacyl-CoA dehydrogenase / enoyl-CoA hydratase / 3-hydroxybutyryl-CoA epimerase / enoyl-CoA isomerase: fadB.
(15) (S)-Hydroxydecanoyl-CoA <=> 3-Oxodecanoyl-CoA. Reaction R04743.
(16) 3-Oxodecanoyl-CoA <=> Octanoyl-CoA + Acetyl-CoA. Octanoyl-CoA + Acetyl-CoA <=> CoA + 3-Oxodecanoyl-CoA (R03778, EC 2.3.1.16). Catalysed by acetyl-CoA acyltransferase: fadA, fadI.
(17) Octanoyl-CoA => trans-Oct-2-enoyl-CoA. Reaction R03777.
(18) trans-Oct-2-enoyl-CoA <=> (S)-3-Hydroxyoctanoyl-CoA. (S)-3-Hydroxyoctanoyl-CoA <=> trans-Oct-2-enoyl-CoA + H2O (R04746, EC 4.2.1.17). Catalysed by 3-hydroxyacyl-CoA dehydrogenase / enoyl-CoA hydratase / 3-hydroxybutyryl-CoA epimerase: fadJ; 3-hydroxyacyl-CoA dehydrogenase / enoyl-CoA hydratase / 3-hydroxybutyryl-CoA epimerase / enoyl-CoA isomerase: fadB.
(19) (S)-3-Hydroxyoctanoyl-CoA <=> 3-Oxooctanoyl-CoA. (S)-3-Hydroxyoctanoyl-CoA + NAD+ <=> 3-Oxooctanoyl-CoA + NADH + H+ (R04745, EC 1.1.1.35). Catalysed by 3-hydroxyacyl-CoA dehydrogenase / enoyl-CoA hydratase / 3-hydroxybutyryl-CoA epimerase: fadJ; 3-hydroxyacyl-CoA dehydrogenase / enoyl-CoA hydratase / 3-hydroxybutyryl-CoA epimerase / enoyl-CoA isomerase: fadB.
(20) 3-Oxooctanoyl-CoA <=> Hexanoyl-CoA + Acetyl-CoA. Hexanoyl-CoA + Acetyl-CoA <=> CoA + 3-Oxooctanoyl-CoA (R04747, EC 2.3.1.16). Catalysed by acetyl-CoA acyltransferase: fadA, fadI.
(21) Hexanoyl-CoA => trans-Hex-2-enoyl-CoA. Reaction R04751.
(22) trans-Hex-2-enoyl-CoA <=> (S)-Hydroxyhexanoyl-CoA. (S)-Hydroxyhexanoyl-CoA <=> trans-Hex-2-enoyl-CoA + H2O (R04749, EC 4.2.1.17). Catalysed by 3-hydroxyacyl-CoA dehydrogenase / enoyl-CoA hydratase / 3-hydroxybutyryl-CoA epimerase: fadJ; 3-hydroxyacyl-CoA dehydrogenase / enoyl-CoA hydratase / 3-hydroxybutyryl-CoA epimerase / enoyl-CoA isomerase: fadB.
(23) (S)-Hydroxyhexanoyl-CoA <=> 3-Oxohexanoyl-CoA. (S)-Hydroxyhexanoyl-CoA + NAD+ <=> 3-Oxohexanoyl-CoA + NADH + H+ (R04748, EC 1.1.1.35). Catalysed by 3-hydroxyacyl-CoA dehydrogenase / enoyl-CoA hydratase / 3-hydroxybutyryl-CoA epimerase: fadJ; 3-hydroxyacyl-CoA dehydrogenase / enoyl-CoA hydratase / 3-hydroxybutyryl-CoA epimerase / enoyl-CoA isomerase: fadB.
(24) 3-Oxohexanoyl-CoA <=> Butanoyl-CoA + Acetyl-CoA. Acetyl-CoA + Butanoyl-CoA <=> CoA + 3-Oxohexanoyl-CoA (R01177, EC 2.3.1.16). Catalysed by acetyl-CoA acyltransferase: fadA, fadI.
(25) Butanoyl-CoA <=> Crotonoyl-CoA. Reaction R01175.
(26) Crotonoyl-CoA <=> (S)-3-Hydroxybutanoyl-CoA. (S)-3-Hydroxybutanoyl-CoA <=> Crotonoyl-CoA + H2O (R03026, EC 4.2.1.17). Catalysed by 3-hydroxyacyl-CoA dehydrogenase / enoyl-CoA hydratase / 3-hydroxybutyryl-CoA epimerase: fadJ; 3-hydroxyacyl-CoA dehydrogenase / enoyl-CoA hydratase / 3-hydroxybutyryl-CoA epimerase / enoyl-CoA isomerase: fadB.
(27) (S)-3-Hydroxybutanoyl-CoA <=> Acetoacetyl-CoA. (S)-3-Hydroxybutanoyl-CoA + NAD+ <=> Acetoacetyl-CoA + NADH + H+ (R01975, EC 1.1.1.35). Catalysed by 3-hydroxyacyl-CoA dehydrogenase / enoyl-CoA hydratase / 3-hydroxybutyryl-CoA epimerase: fadJ; 3-hydroxyacyl-CoA dehydrogenase / enoyl-CoA hydratase / 3-hydroxybutyryl-CoA epimerase / enoyl-CoA isomerase: fadB.
(28) Acetoacetyl-CoA <=> Acetyl-CoA. 2 Acetyl-CoA <=> CoA + Acetoacetyl-CoA (R00238, EC 2.3.1.16). Catalysed by acetyl-CoA acyltransferase: fadA, fadI.

[Further reactions]
* Acetyl-[acyl-carrier protein] + Malonyl-[acyl-carrier protein] => Acetoacetyl-[acp]. Acetyl-[acyl-carrier protein] + Malonyl-[acyl-carrier protein] <=> Acetoacetyl-[acp] + CO2 + Acyl-carrier protein (R04355, EC 2.3.1.41). Catalysed by 3-oxoacyl-[acyl-carrier-protein] synthase I: fabB (L0992_11420).
* (3R)-3-Hydroxybutanoyl-[acyl-carrier protein] => But-2-enoyl-[acyl-carrier protein]. (3R)-3-Hydroxybutanoyl-[acyl-carrier protein] <=> But-2-enoyl-[acyl-carrier protein] + H2O (R04428, EC 4.2.1.59). Catalysed by 3-hydroxyacyl-[acyl-carrier protein] dehydratase / trans-2-decenoyl-[acyl-carrier protein] isomerase: fabA (L0992_08610).
* Butyryl-[acp] + Malonyl-[acyl-carrier protein] => 3-Oxohexanoyl-[acp]. Butyryl-[acp] + Malonyl-[acyl-carrier protein] <=> 3-Oxohexanoyl-[acp] + CO2 + Acyl-carrier protein (R04952, EC 2.3.1.41). Catalysed by 3-oxoacyl-[acyl-carrier-protein] synthase I: fabB.
* (3R)-3-Hydroxyhexanoyl-[acyl-carrier protein] => trans-Hex-2-enoyl-[acp]. (3R)-3-Hydroxyhexanoyl-[acyl-carrier protein] <=> trans-Hex-2-enoyl-[acp] + H2O (R04954, EC 4.2.1.59). Catalysed by 3-hydroxyacyl-[acyl-carrier protein] dehydratase / trans-2-decenoyl-[acyl-carrier protein] isomerase: fabA.
* Hexanoyl-[acp] + Malonyl-[acyl-carrier protein] => 3-Oxooctanoyl-[acp]. Hexanoyl-[acp] + Malonyl-[acyl-carrier protein] <=> 3-Oxooctanoyl-[acp] + CO2 + Acyl-carrier protein (R04957, EC 2.3.1.41). Catalysed by 3-oxoacyl-[acyl-carrier-protein] synthase I: fabB.
* (3R)-3-Hydroxyoctanoyl-[acyl-carrier protein] => trans-Oct-2-enoyl-[acp]. (3R)-3-Hydroxyoctanoyl-[acyl-carrier protein] <=> trans-Oct-2-enoyl-[acp] + H2O (R04537, EC 4.2.1.59). Catalysed by 3-hydroxyacyl-[acyl-carrier protein] dehydratase / trans-2-decenoyl-[acyl-carrier protein] isomerase: fabA.
* Octanoyl-[acp] + Malonyl-[acyl-carrier protein] => 3-Oxodecanoyl-[acp]. Octanoyl-[acp] + Malonyl-[acyl-carrier protein] <=> 3-Oxodecanoyl-[acp] + CO2 + Acyl-carrier protein (R04960, EC 2.3.1.41). Catalysed by 3-oxoacyl-[acyl-carrier-protein] synthase I: fabB.
* (3R)-3-Hydroxydecanoyl-[acyl-carrier protein] => trans-Dec-2-enoyl-[acp]. (3R)-3-Hydroxydecanoyl-[acyl-carrier protein] <=> trans-Dec-2-enoyl-[acp] + H2O (R04535, EC 4.2.1.59). Catalysed by 3-hydroxyacyl-[acyl-carrier protein] dehydratase / trans-2-decenoyl-[acyl-carrier protein] isomerase: fabA.
* Decanoyl-[acp] + Malonyl-[acyl-carrier protein] => 3-Oxododecanoyl-[acp]. Decanoyl-[acp] + Malonyl-[acyl-carrier protein] <=> 3-Oxododecanoyl-[acp] + CO2 + Acyl-carrier protein (R04963, EC 2.3.1.41). Catalysed by 3-oxoacyl-[acyl-carrier-protein] synthase I: fabB.
* (3R)-3-Hydroxydodecanoyl-[acyl-carrier protein] => trans-Dodec-2-enoyl-[acp]. (3R)-3-Hydroxydodecanoyl-[acyl-carrier protein] <=> trans-Dodec-2-enoyl-[acp] + H2O (R04965, EC 4.2.1.59). Catalysed by 3-hydroxyacyl-[acyl-carrier protein] dehydratase / trans-2-decenoyl-[acyl-carrier protein] isomerase: fabA.
* Dodecanoyl-[acyl-carrier protein] + Malonyl-[acyl-carrier protein] => 3-Oxotetradecanoyl-[acp]. Dodecanoyl-[acyl-carrier protein] + Malonyl-[acyl-carrier protein] <=> 3-Oxotetradecanoyl-[acp] + CO2 + Acyl-carrier protein (R04726, EC 2.3.1.41). Catalysed by 3-oxoacyl-[acyl-carrier-protein] synthase I: fabB.
* (3R)-3-Hydroxytetradecanoyl-[acyl-carrier protein] => trans-Tetradec-2-enoyl-[acp]. (3R)-3-Hydroxytetradecanoyl-[acyl-carrier protein] <=> trans-Tetradec-2-enoyl-[acp] + H2O (R04568, EC 4.2.1.59). Catalysed by 3-hydroxyacyl-[acyl-carrier protein] dehydratase / trans-2-decenoyl-[acyl-carrier protein] isomerase: fabA.
* Tetradecanoyl-[acp] + Malonyl-[acyl-carrier protein] => 3-Oxohexadecanoyl-[acp]. Tetradecanoyl-[acp] + Malonyl-[acyl-carrier protein] <=> 3-Oxohexadecanoyl-[acp] + CO2 + Acyl-carrier protein (R04968, EC 2.3.1.41). Catalysed by 3-oxoacyl-[acyl-carrier-protein] synthase I: fabB.
* (3R)-3-Hydroxypalmitoyl-[acyl-carrier protein] => trans-Hexadec-2-enoyl-[acp]. (3R)-3-Hydroxypalmitoyl-[acyl-carrier protein] <=> trans-Hexadec-2-enoyl-[acp] + H2O (R04544, EC 4.2.1.59). Catalysed by 3-hydroxyacyl-[acyl-carrier protein] dehydratase / trans-2-decenoyl-[acyl-carrier protein] isomerase: fabA.
* Acetyl-CoA => Malonyl-CoA. ATP + Acetyl-CoA + HCO3- <=> ADP + Orthophosphate + Malonyl-CoA (R00742, EC 6.4.1.2). Catalysed by acetyl-CoA carboxylase, biotin carboxylase subunit: accC (L0992_15030); acetyl-CoA carboxylase carboxyl transferase subunit beta: accD (L0992_11395).
* Hexadecanoyl-[acp] => 3-Oxostearoyl-[acp]. Hexadecanoyl-[acp] + Malonyl-[acyl-carrier protein] <=> 3-Oxostearoyl-[acp] + Acyl-carrier protein + CO2 (R07762, EC 2.3.1.41). Catalysed by 3-oxoacyl-[acyl-carrier-protein] synthase I: fabB.

[Modules complete in this genome]
* beta-Oxidation (M00087)
